Carbon fixation in photosynthetic organisms in Porphyromonadaceae bacterium UBA4702
Subsystem of 1952582.0 (lanl/friendlyNets), a genome-scale metabolic model of Porphyromonadaceae bacterium UBA4702. It holds 3 reactions and 2 genes.
The model file names no subsystems; reactions are grouped by the subsystem or pathway that their identifiers have in BiGG, VMH, KEGG or MetaCyc, so a group may be only a fragment of its pathway.

1. Sedoheptulose 1,7-bisphosphate D-glyceraldehyde-3-phosphate-lyase, EC 4.1.2.-, 4.1.2.13
   Sedoheptulose 1,7-bisphosphate ⇌ D-Erythrose4-phosphate + Glycerone-phosphate  (cytosol)
   Genes: MCI5626470.1

2. D-Fructose 6-phosphate:D-glyceraldehyde-3-phosphate glycolaldehyde transferase, EC 2.2.1.1
   D-fructose-6-phosphate + Glyceraldehyde3-phosphate ⇌ D-Xylulose5-phosphate + D-Erythrose4-phosphate  (cytosol)
   Genes: MCI5627208.1

3. D-fructose-6-phosphate D-erythrose-4-phosphate-lyase (adding phosphate, acetyl-phosphate-forming), EC 4.1.2.22
   6-O-phosphonato-beta-D-fructofuranose + Phosphate → H2O + Acetylphosphate + D-Erythrose4-phosphate  (cytosol)